Pathway: Metabolic pathways - Bradyrhizobium yuanmingense CB1024 (part 2 of 3)
KEGG pathway byu01100
Organism: Bradyrhizobium yuanmingense CB1024 (Prokaryotes > Bacteria > Alphaproteobacteria > Hyphomicrobiales)
The steps and any description are KEGG's general ones. This genome's genes are matched to them by orthology.
Only part of this genome's gene assignments is listed here.

## Arginine biosynthesis, glutamate => acetylcitrulline => arginine (module M00845, partly present)
3) N-Acetyl-L-glutamate 5-phosphate <=> N-Acetyl-L-glutamate 5-semialdehyde. N-Acetyl-L-glutamate 5-semialdehyde + Orthophosphate + NADP+ <=> N-Acetyl-L-glutamate 5-phosphate + NADPH + H+ (R03443, EC 1.2.1.38). Catalysed by N-acetyl-gamma-glutamyl-phosphate reductase: argC (N2605_15830).
4) N-Acetyl-L-glutamate 5-semialdehyde <=> N-Acetylornithine. N-Acetylornithine + 2-Oxoglutarate <=> N-Acetyl-L-glutamate 5-semialdehyde + L-Glutamate (R02283, EC 2.6.1.11). Catalysed by acetylornithine/N-succinyldiaminopimelate aminotransferase: N2605_32540.
5) N-Acetylornithine + Carbamoyl phosphate <=> N-Acetyl-L-citrulline. Reaction R07245.
6) N-Acetyl-L-citrulline <=> L-Citrulline. Reaction R09107.
7) L-Citrulline + L-Aspartate <=> N-(L-Arginino)succinate. Reaction R01954 (argG), as in step 2 of module M00844.
8) N-(L-Arginino)succinate <=> L-Arginine + Fumarate. Reaction R01086 (argH), as in step 3 of module M00844.

## Glycolysis, core module involving three-carbon compounds (module M00002, partly present)
1) Glycerone phosphate <=> D-Glyceraldehyde 3-phosphate. D-Glyceraldehyde 3-phosphate <=> Glycerone phosphate (R01015, EC 5.3.1.1). Catalysed by triosephosphate isomerase (TIM): tpiA (N2605_18215).
2) D-Glyceraldehyde 3-phosphate <=> 3-Phospho-D-glyceroyl phosphate. D-Glyceraldehyde 3-phosphate + Orthophosphate + NAD+ <=> 3-Phospho-D-glyceroyl phosphate + NADH + H+ (R01061, EC 1.2.1.12). Catalysed by glyceraldehyde 3-phosphate dehydrogenase (phosphorylating): gap (N2605_29480).
3) 3-Phospho-D-glyceroyl phosphate <=> 3-Phospho-D-glycerate. Reaction R01512.
4) 3-Phospho-D-glycerate <=> 2-Phospho-D-glycerate. 2-Phospho-D-glycerate <=> 3-Phospho-D-glycerate (R01518, EC 5.4.2.11). Catalysed by 2,3-bisphosphoglycerate-dependent phosphoglycerate mutase: N2605_34900.
5) 2-Phospho-D-glycerate <=> Phosphoenolpyruvate. Reaction R00658.
6) Phosphoenolpyruvate <=> Pyruvate. ATP + Pyruvate <=> ADP + Phosphoenolpyruvate (R00200, EC 2.7.1.40). Catalysed by pyruvate kinase: pyk (N2605_28985).

## Pentose phosphate pathway, oxidative phase, glucose-6P => ribulose-5P (module M00006, partly present)
1) beta-D-Glucose 6-phosphate <=> D-Glucono-1,5-lactone 6-phosphate. beta-D-Glucose 6-phosphate + NADP+ <=> D-Glucono-1,5-lactone 6-phosphate + NADPH + H+ (R02736, EC 1.1.1.363, 1.1.1.49). Catalysed by glucose-6-phosphate 1-dehydrogenase: zwf (N2605_07540). Alternatively: beta-D-Glucose 6-phosphate + NAD+ <=> D-Glucono-1,5-lactone 6-phosphate + NADH + H+ (R10907, EC 1.1.1.363). Catalysed by glucose-6-phosphate 1-dehydrogenase: zwf.
2) D-Glucono-1,5-lactone 6-phosphate <=> 6-Phospho-D-gluconate. Reaction R02035.
3) 6-Phospho-D-gluconate <=> D-Ribulose 5-phosphate. 6-Phospho-D-gluconate + NADP+ <=> D-Ribulose 5-phosphate + CO2 + NADPH + H+ (R01528, EC 1.1.1.44). Catalysed by 6-phosphogluconate dehydrogenase: gnd (N2605_07545). Alternatively: 6-Phospho-D-gluconate + NAD+ <=> D-Ribulose 5-phosphate + CO2 + NADH + H+ (R10221, EC 1.1.1.343). Catalysed by 6-phosphogluconate dehydrogenase: gnd.

## Glycine cleavage system (module M00621, partly present)
1) Glycine + Lipoylprotein <=> [Protein]-S8-aminomethyldihydrolipoyllysine + CO2. Reaction R03425.
2) [Protein]-S8-aminomethyldihydrolipoyllysine + Tetrahydrofolate <=> Dihydrolipoylprotein + 5,10-Methylenetetrahydrofolate + Ammonia (R04125, EC 2.1.2.10). Catalysed by glycine cleavage system T protein (aminomethyltransferase): gcvT (N2605_22485).
3) Dihydrolipoylprotein <=> Lipoylprotein. Dihydrolipoylprotein + NAD+ <=> Lipoylprotein + NADH + H+ (R03815, EC 1.8.1.4). Catalysed by dihydrolipoyl dehydrogenase: lpdA (N2605_18080), lpdA (N2605_35785).
4) From the substrate of step 2: Glycine + Tetrahydrofolate <=> Ammonia + 5,10-Methylenetetrahydrofolate. Glycine + Tetrahydrofolate + NAD+ <=> 5,10-Methylenetetrahydrofolate + Ammonia + CO2 + NADH + H+ (R01221, EC 1.4.1.27). Catalysed by dihydrolipoyl dehydrogenase: lpdA; glycine cleavage system T protein (aminomethyltransferase): gcvT.

## Methionine degradation (module M00035, partly present)
1) L-Methionine <=> S-Adenosyl-L-methionine. Orthophosphate + Diphosphate + S-Adenosyl-L-methionine <=> ATP + L-Methionine + H2O (R00177, EC 2.5.1.6). Catalysed by S-adenosylmethionine synthetase: metK (N2605_23350).
2) S-Adenosyl-L-methionine <=> S-Adenosyl-L-homocysteine. Reaction R04858.
3) S-Adenosyl-L-homocysteine <=> L-Homocysteine. S-Adenosyl-L-homocysteine + H2O <=> Adenosine + L-Homocysteine (R00192, EC 3.13.2.1). Catalysed by adenosylhomocysteinase: ahcY (N2605_23345).
4) L-Serine + L-Homocysteine <=> L-Cystathionine. Reaction R01290.

## C4-dicarboxylic acid cycle, NADP - malic enzyme type (module M00172, partly present)
1) Phosphoenolpyruvate <=> Oxaloacetate. Orthophosphate + Oxaloacetate <=> H2O + Phosphoenolpyruvate + CO2 (R00345, EC 4.1.1.31). Catalysed by phosphoenolpyruvate carboxylase: ppc (N2605_10430).
2) Oxaloacetate <=> (S)-Malate. Reaction R00343.
3) (S)-Malate <=> Pyruvate + CO2. Reaction R00216.
4) Pyruvate <=> Phosphoenolpyruvate. ATP + Pyruvate + Orthophosphate <=> AMP + Phosphoenolpyruvate + Diphosphate (R00206, EC 2.7.9.1). Catalysed by pyruvate, orthophosphate dikinase: ppdK (N2605_05895).

## Guanine ribonucleotide degradation, GMP => Urate (module M00959, partly present)
1) GMP <=> Guanosine. GMP + H2O <=> Guanosine + Orthophosphate (R01227, EC 3.1.3.5). Catalysed by 5'/3'-nucleotidase: surE (N2605_17930).
2) Guanosine <=> Guanine. Reaction R02147.
3) Guanine <=> Xanthine. Guanine + H2O <=> Xanthine + Ammonia (R01676, EC 3.5.4.3). Catalysed by guanine deaminase: guaD (N2605_13740).
4) Xanthine <=> Urate. Reaction R02103 or R02107.

## Further reactions
  Acetyl-CoA <=> Malonyl-CoA. ATP + Acetyl-CoA + HCO3- <=> ADP + Orthophosphate + Malonyl-CoA (R00742, EC 6.4.1.2). Catalysed by acetyl-CoA carboxylase, biotin carboxylase subunit: accC (N2605_15575); acetyl-CoA carboxylase carboxyl transferase subunit beta: accD (N2605_35255).
  Fumarate <=> (S)-Malate. (S)-Malate <=> Fumarate + H2O (R01082, EC 4.2.1.2). Catalysed by fumarate hydratase, class II: fumC (N2605_06170).
  Succinate <=> Succinyl-CoA. ATP + Succinate + CoA <=> ADP + Orthophosphate + Succinyl-CoA (R00405, EC 6.2.1.5). Catalysed by succinyl-CoA synthetase alpha subunit: sucD (N2605_35760); succinyl-CoA synthetase beta subunit: sucC (N2605_35750).
  2-Oxoglutarate <=> L-Glutamate. L-Glutamate + NADP+ + H2O <=> 2-Oxoglutarate + Ammonia + NADPH + H+ (R00248, EC 1.4.1.13). Catalysed by glutamate synthase (NADPH) large chain: gltB (N2605_30340).
  D-Ribose 5-phosphate <=> D-Ribulose 5-phosphate (R01056, EC 5.3.1.6). Catalysed by ribose 5-phosphate isomerase A: rpiA (N2605_13195).
  7,8-Dihydroneopterin <=> 6-(Hydroxymethyl)-7,8-dihydropterin. 7,8-Dihydroneopterin <=> Glycolaldehyde + 6-(Hydroxymethyl)-7,8-dihydropterin (R03504, EC 4.1.2.25). Catalysed by 7,8-dihydroneopterin aldolase/epimerase/oxygenase: folB (N2605_10930).
  6-(Hydroxymethyl)-7,8-dihydropterin <=> 6-Hydroxymethyl-7,8-dihydropterin diphosphate. ATP + 6-(Hydroxymethyl)-7,8-dihydropterin <=> AMP + 6-Hydroxymethyl-7,8-dihydropterin diphosphate (R03503, EC 2.7.6.3). Catalysed by 2-amino-4-hydroxy-6-hydroxymethyldihydropteridine diphosphokinase: folK (N2605_10925).
  6-(Hydroxymethyl)-7,8-dihydropterin <=> Dihydropteroate. 6-(Hydroxymethyl)-7,8-dihydropterin + 4-Aminobenzoate <=> Dihydropteroate + H2O (R03066, EC 2.5.1.15). Catalysed by dihydropteroate synthase: folP (N2605_10935).
  6-Hydroxymethyl-7,8-dihydropterin diphosphate <=> Dihydropteroate. 6-Hydroxymethyl-7,8-dihydropterin diphosphate + 4-Aminobenzoate <=> Diphosphate + Dihydropteroate (R03067, EC 2.5.1.15). Catalysed by dihydropteroate synthase: folP.
  5-Methylthio-D-ribose <=> S-Methyl-5-thio-D-ribose 1-phosphate. ATP + 5-Methylthio-D-ribose <=> ADP + S-Methyl-5-thio-D-ribose 1-phosphate (R04143, EC 2.7.1.100). Catalysed by 5-methylthioribose kinase: mtnK (N2605_18620).
  S-Methyl-5-thio-D-ribose 1-phosphate <=> S-Methyl-5-thio-D-ribulose 1-phosphate (R04420, EC 5.3.1.23). Catalysed by methylthioribose-1-phosphate isomerase: mtnA (N2605_33290).
  Cobalt-factor III <=> Cobalt-precorrin 4. S-Adenosyl-L-methionine + Cobalt-factor III + Reduced acceptor <=> S-Adenosyl-L-homocysteine + Cobalt-precorrin 4 + Acceptor (R11580, EC 2.1.1.272). Catalysed by precorrin-3B C17-methyltransferase / cobalt-factor III methyltransferase: cobJ (N2605_12060).
  Cobalt-precorrin 4 <=> Cobalt-precorrin 5A. Cobalt-precorrin 4 + S-Adenosyl-L-methionine <=> Cobalt-precorrin 5A + S-Adenosyl-L-homocysteine (R05810, EC 2.1.1.271). Catalysed by precorrin-4/cobalt-precorrin-4 C11-methyltransferase: cobM (N2605_12080).
  Cobalt-dihydro-precorrin 6 <=> Cobalt-precorrin 7. Cobalt-dihydro-precorrin 6 + S-Adenosyl-L-methionine <=> Cobalt-precorrin 7 + S-Adenosyl-L-homocysteine + CO2 (R07774, EC 2.1.1.196). Catalysed by precorrin-6B C5,15-methyltransferase / cobalt-precorrin-6B C5,C15-methyltransferase: cbiE (N2605_12070).
  Cobalt-precorrin 7 <=> Cobalt-precorrin 8. Cobalt-precorrin 7 + S-Adenosyl-L-methionine <=> Cobalt-precorrin 8 + S-Adenosyl-L-homocysteine (R07775, EC 2.1.1.289). Catalysed by precorrin-6B C5,15-methyltransferase / cobalt-precorrin-6B C5,C15-methyltransferase: cbiE.
  Pyruvate <=> (S)-2-Acetolactate. (S)-2-Acetolactate + CO2 <=> 2 Pyruvate (R00226, EC 2.2.1.6). Catalysed by acetolactate synthase I/III small subunit: ilvN (N2605_06255).
  2-Oxobutanoate <=> (S)-2-Aceto-2-hydroxybutanoate. Pyruvate + 2-Oxobutanoate <=> (S)-2-Aceto-2-hydroxybutanoate + CO2 (R08648, EC 2.2.1.6). Catalysed by acetolactate synthase I/III small subunit: ilvN.
  Precorrin 3A <=> Precorrin 3B. Precorrin 3A + Oxygen + NADH + H+ <=> Precorrin 3B + NAD+ + H2O (R05217, EC 1.14.13.83). Catalysed by precorrin-3B synthase: cobG (N2605_12045).
  Precorrin 3B <=> Precorrin 4. S-Adenosyl-L-methionine + Precorrin 3B <=> S-Adenosyl-L-homocysteine + Precorrin 4 (R05180, EC 2.1.1.131). Catalysed by precorrin-3B C17-methyltransferase / cobalt-factor III methyltransferase: cobJ.
  Precorrin 4 <=> Precorrin 5. S-Adenosyl-L-methionine + Precorrin 4 <=> S-Adenosyl-L-homocysteine + Precorrin 5 (R05181, EC 2.1.1.133). Catalysed by precorrin-4/cobalt-precorrin-4 C11-methyltransferase: cobM.
  Precorrin 5 <=> Precorrin 6X. Precorrin 6X + Acetate + S-Adenosyl-L-homocysteine <=> Precorrin 5 + S-Adenosyl-L-methionine + H2O (R05219, EC 2.1.1.152). Catalysed by precorrin-6A synthase: cobF (N2605_12100).
  Precorrin 6Y <=> Precorrin 8X. 2 S-Adenosyl-L-methionine + Precorrin 6Y <=> 2 S-Adenosyl-L-homocysteine + Precorrin 8X + CO2 (R05149, EC 2.1.1.132). Catalysed by precorrin-6B C5,15-methyltransferase / cobalt-precorrin-6B C5,C15-methyltransferase: cbiE.
  Hydrogenobyrinate a,c diamide <=> Cob(II)yrinate a,c diamide. Hydrogenobyrinate a,c diamide + Cobalt ion + ATP + H2O <=> Cob(II)yrinate a,c diamide + Orthophosphate + ADP + H+ (R05227, EC 6.6.1.2). Catalysed by cobaltochelatase CobT: cobT (N2605_00630).
  3-(Imidazol-4-yl)-2-oxopropyl phosphate <=> L-Histidinol phosphate. L-Histidinol phosphate + 2-Oxoglutarate <=> 3-(Imidazol-4-yl)-2-oxopropyl phosphate + L-Glutamate (R03243, EC 2.6.1.9). Catalysed by histidinol-phosphate aminotransferase: hisC (N2605_31685).
  L-Histidinol phosphate <=> L-Histidinol. L-Histidinol phosphate + H2O <=> L-Histidinol + Orthophosphate (R03013, EC 3.1.3.15). Catalysed by histidinol-phosphatase: hisN (N2605_30285).
  L-Histidinol <=> L-Histidinal. L-Histidinol + NAD+ <=> L-Histidinal + NADH + H+ (R03012, EC 1.1.1.23). Catalysed by histidinol dehydrogenase: hisD (N2605_02090).
  L-Histidinal <=> L-Histidine. L-Histidinal + H2O + NAD+ <=> L-Histidine + NADH + H+ (R01163, EC 1.1.1.23). Catalysed by histidinol dehydrogenase: hisD.
  L-Serine <=> Hydroxypyruvate. L-Serine + Glyoxylate <=> Hydroxypyruvate + Glycine (R00588, EC 2.6.1.45). Catalysed by alanine-glyoxylate transaminase / serine-glyoxylate transaminase / serine-pyruvate transaminase: N2605_36140.
  UDP-N-acetyl-alpha-D-glucosamine <=> UDP-3-O-(3-hydroxytetradecanoyl)-N-acetylglucosamine. (3R)-3-Hydroxytetradecanoyl-[acyl-carrier protein] + UDP-N-acetyl-alpha-D-glucosamine <=> Acyl-carrier protein + UDP-3-O-(3-hydroxytetradecanoyl)-N-acetylglucosamine (R04567, EC 2.3.1.129). Catalysed by UDP-N-acetylglucosamine acyltransferase: lpxA (N2605_18385).
  UDP-3-O-(3-hydroxytetradecanoyl)-N-acetylglucosamine <=> UDP-3-O-(3-hydroxytetradecanoyl)-D-glucosamine. UDP-3-O-(3-hydroxytetradecanoyl)-N-acetylglucosamine + H2O <=> UDP-3-O-(3-hydroxytetradecanoyl)-D-glucosamine + Acetate (R04587, EC 3.5.1.108). Catalysed by UDP-3-O-[3-hydroxymyristoyl] N-acetylglucosamine deacetylase: lpxC (N2605_08340).
  UDP-2,3-bis(3-hydroxytetradecanoyl)glucosamine + Lipid X <=> Lipid A disaccharide. UDP-2,3-bis(3-hydroxytetradecanoyl)glucosamine + Lipid X <=> UDP + Lipid A disaccharide (R04606, EC 2.4.1.182). Catalysed by lipid-A-disaccharide synthase: lpxB (N2605_18375).
  Lipid A disaccharide <=> 2,3,2'3'-Tetrakis(3-hydroxytetradecanoyl)-D-glucosaminyl-1,6-beta-D-glucosamine 1,4'-bisphosphate. ATP + Lipid A disaccharide <=> ADP + 2,3,2'3'-Tetrakis(3-hydroxytetradecanoyl)-D-glucosaminyl-1,6-beta-D-glucosamine 1,4'-bisphosphate (R04657, EC 2.7.1.130). Catalysed by tetraacyldisaccharide 4'-kinase: lpxK (N2605_02355).
  Glyoxylate + L-Glutamate <=> 2-Oxoglutarate + Glycine. Glycine + 2-Oxoglutarate <=> Glyoxylate + L-Glutamate (R00372, EC 2.6.1.44). Catalysed by alanine-glyoxylate transaminase / serine-glyoxylate transaminase / serine-pyruvate transaminase: N2605_36140.
  Glyoxylate <=> Glycine. L-Alanine + Glyoxylate <=> Pyruvate + Glycine (R00369, EC 2.6.1.44). Catalysed by alanine-glyoxylate transaminase / serine-glyoxylate transaminase / serine-pyruvate transaminase: N2605_36140.
  GTP <=> 2,5-Diamino-6-(5-phospho-D-ribosylamino)pyrimidin-4(3H)-one. GTP + 4 H2O <=> Formate + 2,5-Diamino-6-(5-phospho-D-ribosylamino)pyrimidin-4(3H)-one + 2 Orthophosphate (R00425, EC 3.5.4.25). Catalysed by 3,4-dihydroxy 2-butanone 4-phosphate synthase / GTP cyclohydrolase II: ribB (N2605_08800).
  D-Ribulose 5-phosphate <=> L-3,4-Dihydroxybutan-2-one 4-phosphate. D-Ribulose 5-phosphate <=> L-3,4-Dihydroxybutan-2-one 4-phosphate + Formate (R07281, EC 4.1.99.12). Catalysed by 3,4-dihydroxy 2-butanone 4-phosphate synthase / GTP cyclohydrolase II: ribB.
  Thiamin monophosphate <=> Thiamin diphosphate. ATP + Thiamin monophosphate <=> ADP + Thiamin diphosphate (R00617, EC 2.7.4.16). Catalysed by thiamine-monophosphate kinase: thiL (N2605_19165).
  2-Polyprenyl-6-hydroxyphenol <=> 2-Polyprenyl-6-methoxyphenol. 2-Polyprenyl-6-hydroxyphenol + S-Adenosyl-L-methionine <=> 2-Polyprenyl-6-methoxyphenol + S-Adenosyl-L-homocysteine (R08769, EC 2.1.1.222). Catalysed by 2-polyprenyl-6-hydroxyphenyl methylase / 3-demethylubiquinone-9 3-methyltransferase: ubiG (N2605_00450).
  3-Demethylubiquinol <=> Ubiquinol. S-Adenosyl-L-methionine + 3-Demethylubiquinol <=> S-Adenosyl-L-homocysteine + Ubiquinol (R12657, EC 2.1.1.64). Catalysed by 2-polyprenyl-6-hydroxyphenyl methylase / 3-demethylubiquinone-9 3-methyltransferase: ubiG.
  D-Xylulose <=> D-Xylulose 5-phosphate. ATP + D-Xylulose <=> ADP + D-Xylulose 5-phosphate (R01639, EC 2.7.1.17). Catalysed by xylulokinase: xylB (N2605_12285), xylB (N2605_32430).
  L-Cystathionine <=> L-Homocysteine. L-Cystathionine + H2O <=> L-Homocysteine + Ammonia + Pyruvate (R01286, EC 4.4.1.13). Catalysed by cysteine-S-conjugate beta-lyase: metC (N2605_16485).
  Adenosyl cobyrinate hexaamide <=> Adenosyl cobinamide. ATP + Adenosyl cobyrinate hexaamide + (R)-1-Aminopropan-2-ol <=> ADP + Orthophosphate + Adenosyl cobinamide (R07302, EC 6.3.1.10). Catalysed by cobalamin biosynthesis protein CobC: cobD (N2605_12015).
  Adenosyl cobyrinate hexaamide <=> Adenosyl cobinamide phosphate. Adenosyl cobyrinate hexaamide + D-1-Aminopropan-2-ol O-phosphate + ATP <=> Adenosyl cobinamide phosphate + ADP + Orthophosphate (R06529, EC 6.3.1.10). Catalysed by cobalamin biosynthesis protein CobC: cobD.
  Phenylacetic acid <=> Phenylacetyl-CoA. ATP + Phenylacetic acid + CoA <=> AMP + Diphosphate + Phenylacetyl-CoA (R02539, EC 6.2.1.30). Catalysed by phenylacetate-CoA ligase: paaF (N2605_10140).
  Phenylacetyl-CoA <=> 2-(1,2-Epoxy-1,2-dihydrophenyl)acetyl-CoA. Phenylacetyl-CoA + Oxygen + NADPH + H+ <=> 2-(1,2-Epoxy-1,2-dihydrophenyl)acetyl-CoA + H2O + NADP+ (R09838, EC 1.14.13.149). Catalysed by ring-1,2-phenylacetyl-CoA epoxidase subunit PaaD: paaJ (N2605_10125).
  Enzyme N6-(dihydrolipoyl)lysine <=> Enzyme N6-(lipoyl)lysine. Enzyme N6-(dihydrolipoyl)lysine + NAD+ <=> Enzyme N6-(lipoyl)lysine + NADH + H+ (R07618, EC 1.8.1.4). Catalysed by dihydrolipoyl dehydrogenase: lpdA.
  1-Deoxy-D-xylulose 5-phosphate <=> 2-C-Methyl-D-erythritol 4-phosphate. 2-C-Methyl-D-erythritol 4-phosphate + NADP+ <=> 1-Deoxy-D-xylulose 5-phosphate + NADPH + H+ (R05688, EC 1.1.1.267). Catalysed by 1-deoxy-D-xylulose-5-phosphate reductoisomerase: dxr (N2605_18415).
  2-C-Methyl-D-erythritol 2,4-cyclodiphosphate <=> 1-Hydroxy-2-methyl-2-butenyl 4-diphosphate. 2-C-Methyl-D-erythritol 2,4-cyclodiphosphate + 2 Reduced ferredoxin <=> 1-Hydroxy-2-methyl-2-butenyl 4-diphosphate + H2O + 2 Oxidized ferredoxin (R08689, EC 1.17.7.1). Catalysed by (E)-4-hydroxy-3-methylbut-2-enyl-diphosphate synthase: ispG (N2605_33410).
  2-C-Methyl-D-erythritol 2,4-cyclodiphosphate <=> 1-Hydroxy-2-methyl-2-butenyl 4-diphosphate. 1-Hydroxy-2-methyl-2-butenyl 4-diphosphate + H2O + Oxidized flavodoxin <=> 2-C-Methyl-D-erythritol 2,4-cyclodiphosphate + Reduced flavodoxin (R10859, EC 1.17.7.3). Catalysed by (E)-4-hydroxy-3-methylbut-2-enyl-diphosphate synthase: ispG.
  Glycine <=> 5-Aminolevulinate. Succinyl-CoA + Glycine <=> 5-Aminolevulinate + CoA + CO2 (R00830, EC 2.3.1.37). Catalysed by 5-aminolevulinate synthase: hemA (N2605_32090).
  Pantetheine 4'-phosphate <=> Dephospho-CoA. ATP + Pantetheine 4'-phosphate <=> Diphosphate + Dephospho-CoA (R03035, EC 2.7.7.3). Catalysed by pantetheine-phosphate adenylyltransferase: coaD (N2605_17700).
  Nitrogen <=> Ammonia. 16 ATP + Nitrogen + 8 Reduced ferredoxin + 8 H+ + 16 H2O <=> 16 Orthophosphate + 16 ADP + 8 Oxidized ferredoxin + 2 Ammonia + Hydrogen (R05185, EC 1.18.6.1). Catalysed by nitrogenase molybdenum-iron protein alpha chain: nifD (N2605_28170); nitrogenase iron protein NifH: nifH (N2605_28055).
  Nitrite <=> Nitric oxide. Nitric oxide + H2O + Ferricytochrome c <=> Nitrite + Ferrocytochrome c + H+ (R00783, EC 1.7.2.1). Catalysed by nitrite reductase (NO-forming): nirK (N2605_28755).
  Nitrite <=> Nitric oxide. Nitric oxide + H2O + Oxidized azurin <=> Nitrite + Reduced azurin + H+ (R00785, EC 1.7.2.1). Catalysed by nitrite reductase (NO-forming): nirK.
  7-Carboxy-7-carbaguanine <=> 7-Cyano-7-carbaguanine. 2 ATP + Ammonia + 7-Carboxy-7-carbaguanine <=> 2 AMP + 2 Diphosphate + 7-Cyano-7-carbaguanine (R09978, EC 6.3.4.20). Catalysed by 7-cyano-7-deazaguanine synthase: queC (N2605_16900).
  2-Dehydro-3-deoxy-D-arabino-heptonate 7-phosphate <=> 3-Dehydroquinate. 2-Dehydro-3-deoxy-D-arabino-heptonate 7-phosphate <=> 3-Dehydroquinate + Orthophosphate (R03083, EC 4.2.3.4). Catalysed by 3-dehydroquinate synthase: aroB (N2605_00480).
  3-Dehydroquinate <=> 3-Dehydroshikimate. 3-Dehydroquinate <=> 3-Dehydroshikimate + H2O (R03084, EC 4.2.1.10). Catalysed by 3-dehydroquinate dehydratase II: aroQ (N2605_15585), aroQ (N2605_32085).
  L-Gulonate <=> L-Gulono-1,4-lactone. L-Gulono-1,4-lactone + H2O <=> L-Gulonate (R02933, EC 3.1.1.17). Catalysed by gluconolactonase: N2605_12725.
  10-Formyltetrahydrofolate <=> 5,10-Methenyltetrahydrofolate. 5,10-Methenyltetrahydrofolate + H2O <=> 10-Formyltetrahydrofolate + H+ (R01655, EC 3.5.4.9). Catalysed by methylenetetrahydrofolate dehydrogenase (NADP+) / methenyltetrahydrofolate cyclohydrolase: folD (N2605_34230).
  5,10-Methenyltetrahydrofolate <=> 5,10-Methylenetetrahydrofolate. 5,10-Methylenetetrahydrofolate + NADP+ <=> 5,10-Methenyltetrahydrofolate + NADPH (R01220, EC 1.5.1.5). Catalysed by methylenetetrahydrofolate dehydrogenase (NADP+) / methenyltetrahydrofolate cyclohydrolase: folD.
  2-Dehydro-3-deoxy-6-phospho-D-gluconate <=> D-Glyceraldehyde 3-phosphate + Pyruvate (R05605, EC 4.1.2.14). Catalysed by 2-dehydro-3-deoxyphosphogluconate aldolase / (4S)-4-hydroxy-2-oxoglutarate aldolase: eda (N2605_13870).
  Phosphoenolpyruvate <=> 3-Phosphonopyruvate (R00661, EC 5.4.2.9). Catalysed by phosphoenolpyruvate phosphomutase: aepX (N2605_25730).
  IMP <=> Inosine. IMP + H2O <=> Inosine + Orthophosphate (R01126, EC 3.1.3.5). Catalysed by 5'/3'-nucleotidase: surE.
  AMP <=> Adenosine. AMP + H2O <=> Adenosine + Orthophosphate (R00183, EC 3.1.3.5). Catalysed by 5'/3'-nucleotidase: surE.
  L-Glutamine <=> Carbamoyl phosphate. 2 ATP + L-Glutamine + HCO3- + H2O <=> 2 ADP + Orthophosphate + L-Glutamate + Carbamoyl phosphate (R00575, EC 6.3.5.5). Catalysed by carbamoyl-phosphate synthase large subunit: carB (N2605_03060); carbamoyl-phosphate synthase small subunit: carA (N2605_03080).
  Orotate + 5-Phospho-alpha-D-ribose 1-diphosphate <=> Orotidine 5'-phosphate. Orotidine 5'-phosphate + Diphosphate <=> Orotate + 5-Phospho-alpha-D-ribose 1-diphosphate (R01870, EC 2.4.2.10). Catalysed by orotate phosphoribosyltransferase: pyrE (N2605_01360).
  Orotidine 5'-phosphate <=> UMP. Orotidine 5'-phosphate <=> UMP + CO2 (R00965, EC 4.1.1.23). Catalysed by orotidine-5'-phosphate decarboxylase: pyrF (N2605_34885).
  4-Imidazolone-5-propanoate <=> N-Formimino-L-glutamate. 4-Imidazolone-5-propanoate + H2O <=> N-Formimino-L-glutamate (R02288, EC 3.5.2.7). Catalysed by imidazolonepropionase: hutI (N2605_24675).
  (S)-Allantoin <=> Allantoate. (S)-Allantoin + H2O <=> Allantoate (R02425, EC 3.5.2.5). Catalysed by allantoinase: puuE (N2605_24320).
  L-Serine <=> O-Acetyl-L-serine. L-Serine + Acetyl-CoA <=> O-Acetyl-L-serine + CoA (R00586, EC 2.3.1.30). Catalysed by serine O-acetyltransferase: cysE (N2605_21655).
  dUTP <=> dUMP. dUTP + H2O <=> dUMP + Diphosphate (R02100, EC 3.6.1.23). Catalysed by dUTP diphosphatase: dut (N2605_35310).
  dTMP <=> dTDP. ATP + dTMP <=> ADP + dTDP (R02094, EC 2.7.4.9). Catalysed by dTMP kinase: tmk (N2605_17060).
  L-Tyrosine <=> 3-(4-Hydroxyphenyl)pyruvate. L-Tyrosine + 2-Oxoglutarate <=> 3-(4-Hydroxyphenyl)pyruvate + L-Glutamate (R00734, EC 2.6.1.9). Catalysed by histidinol-phosphate aminotransferase: hisC.
  4-Maleylacetoacetate <=> 4-Fumarylacetoacetate (R03181, EC 5.2.1.2). Catalysed by maleylacetoacetate isomerase: maiA (N2605_00975).
  4-Fumarylacetoacetate <=> Acetoacetate + Fumarate. Acetoacetate + Fumarate <=> 4-Fumarylacetoacetate + H2O (R01364, EC 3.7.1.2). Catalysed by fumarylacetoacetase: fahA (N2605_36315).
  Iminoaspartate <=> Quinolinate. Quinolinate + 2 H2O + Orthophosphate <=> Iminoaspartate + Glycerone phosphate (R04292, EC 2.5.1.72). Catalysed by quinolinate synthase: nadA (N2605_08380).
  (R)-Pantoate + beta-Alanine <=> Pantothenate. ATP + (R)-Pantoate + beta-Alanine <=> AMP + Diphosphate + Pantothenate (R02473, EC 6.3.2.1). Catalysed by pantoate--beta-alanine ligase: panC (N2605_19785).
  Pantothenate <=> D-4'-Phosphopantothenate. ATP + Pantothenate <=> ADP + D-4'-Phosphopantothenate (R03018, EC 2.7.1.33). Catalysed by type I pantothenate kinase: coaA (N2605_34745).
  Nitrate <=> Nitrite. Nitrite + Acceptor + H2O <=> Nitrate + Reduced acceptor (R00798, EC 1.7.99.-). Catalysed by nitrate reductase (cytochrome): napA (N2605_28530).
  Nitrate <=> Nitrite. 2 Ferrocytochrome + Nitrate <=> 2 Ferricytochrome + Nitrite + H2O (R03071, EC 1.9.6.1). Catalysed by nitrate reductase (cytochrome): napA.
  GTP <=> (8S)-3',8-Cyclo-7,8-dihydroguanosine 5'-triphosphate. GTP + S-Adenosyl-L-methionine + Reduced acceptor <=> (8S)-3',8-Cyclo-7,8-dihydroguanosine 5'-triphosphate + 5'-Deoxyadenosine + L-Methionine + Acceptor (R09394, EC 4.1.99.22). Catalysed by GTP 3',8-cyclase: moaA (N2605_13185).
  (8S)-3',8-Cyclo-7,8-dihydroguanosine 5'-triphosphate <=> Precursor Z. (8S)-3',8-Cyclo-7,8-dihydroguanosine 5'-triphosphate + H2O <=> Precursor Z + Diphosphate (R11372, EC 4.6.1.17). Catalysed by cyclic pyranopterin monophosphate synthase: moaC (N2605_18235).
  Molybdopterin <=> Adenylated molybdopterin. ATP + Molybdopterin <=> Diphosphate + Adenylated molybdopterin (R09726, EC 2.7.7.75). Catalysed by molybdopterin adenylyltransferase: moaB (N2605_05760).
  GDP-mannose <=> GDP-4-dehydro-6-deoxy-D-mannose. GDP-mannose <=> GDP-4-dehydro-6-deoxy-D-mannose + H2O (R00888, EC 4.2.1.47). Catalysed by GDPmannose 4,6-dehydratase: gmd (N2605_04855), gmd (N2605_28300).
